Terpenoid backbone biosynthesis in Phocaeicola massiliensis
Subsystem of Bacteroides_massiliensis_B846dnLKV334 (opencobra/cobratoolbox), a genome-scale metabolic model of Phocaeicola massiliensis. It holds 11 reactions and 7 genes.

1. 1-deoxy-D-xylulose 5-phosphate synthase, EC 2.2.1.7
   Glyceraldehyde 3-phosphate + H+ + pyruvate → CO2 + 1-deoxy-D-xylulose 5-phosphate  (cytosol)
   Genes: 1121098.3.peg.3238

2. 1-deoxy-D-xylulose reductoisomerase, reversible
   1-deoxy-D-xylulose 5-phosphate + H+ + NADPH ⇌ 2-C-methyl-D-erythritol 4-phosphate + NADP+  (cytosol)
   Genes: g.29559.CDS.3368

3. 2-C-methyl-D-erythritol 4-phosphate cytidylyltransferase, EC 2.7.7.60
   2-C-methyl-D-erythritol 4-phosphate + CTP + H+ → 4-(cytidine 5-diphospho)-2-C-methyl-D-erythritol + Diphosphate  (cytosol)
   Genes: g.29559.CDS.2964

4. 4-(cytidine 5-diphospho)-2-C-methyl-D-erythritol kinase, EC 2.7.1.148
   4-(cytidine 5-diphospho)-2-C-methyl-D-erythritol + ATP → 2-phospho-4-(cytidine 5-diphospho)-2-C-methyl-D-erythritol + ADP + H+  (cytosol)
   Genes: g.29559.CDS.464

5. 2-C-methyl-D-erythritol 2,4-cyclodiphosphate synthase, EC 4.6.1.12
   2-phospho-4-(cytidine 5-diphospho)-2-C-methyl-D-erythritol → 2-C-methyl-D-erythritol 2,4-cyclodiphosphate + CMP  (cytosol)
   Genes: g.29559.CDS.3091

6. 2C-methyl-D-erythritol 2,4 cyclodiphosphate dehydratase
   2-C-methyl-D-erythritol 2,4-cyclodiphosphate + NADH → 1-hydroxy-2-methyl-2-(E)-butenyl 4-diphosphate + H2O + NAD+  (cytosol)
   Genes: g.29559.CDS.3947

7. 1-hydroxy-2-methyl-2-(E)-butenyl 4-diphosphate reductase (dmpp), EC 1.17.1.2
   1-hydroxy-2-methyl-2-(E)-butenyl 4-diphosphate + H+ + NADH → Dimethylallyl diphosphate + H2O + NAD+  (cytosol)
   Genes: g.29559.CDS.113

8. 4-hydroxy-3-methylbut-2-enyl diphosphate reductase (NADP), reversible
   1-hydroxy-2-methyl-2-(E)-butenyl 4-diphosphate + H+ + NADPH ⇌ Dimethylallyl diphosphate + H2O + NADP+  (cytosol)
   Genes: g.29559.CDS.113

9. 1-hydroxy-2-methyl-2-(E)-butenyl 4-diphosphate reductase (ipdp), EC 1.17.1.2
   1-hydroxy-2-methyl-2-(E)-butenyl 4-diphosphate + H+ + NADH → H2O + Isopentenyl diphosphate + NAD+  (cytosol)
   Genes: g.29559.CDS.113

10. prenyl transferase
   Farnesyl diphosphate + 4 Isopentenyl diphosphate → all-trans-Heptaprenyl diphosphate + 4 Diphosphate  (cytosol)

11. isopentenyl-diphosphateNAD(P)+ oxidoreductase
   1-hydroxy-2-methyl-2-(E)-butenyl 4-diphosphate + H+ + NADPH → H2O + Isopentenyl diphosphate + NADP+  (cytosol)
   Genes: g.29559.CDS.113

Genes: g.29559.CDS.464, g.29559.CDS.113, g.29559.CDS.3368, 1121098.3.peg.3238, g.29559.CDS.3947, g.29559.CDS.3091, g.29559.CDS.2964